One subsystem of Integrated_model_2008_MOPS_glycerol_lb1000_GPR_C0063_bio037 (medeirosfilho1/Integration-paeruginosa), a genome-scale metabolic model of Pseudomonas aeruginosa PAO1: 375 reactions (part 1 of 2).
The model file names no subsystems; reactions are grouped by the subsystem or pathway that their identifiers have in BiGG, VMH, KEGG or MetaCyc, so a group may be only a fragment of its pathway.

- ATP C10H12N5O13P3 [cytosol] + H2O [cytosol] + 4-Aminobutanoate [extracellular space] => 4-Aminobutanoate [cytosol] + ADP C10H12N5O10P2 [cytosol] + H+ [cytosol] + Phosphate [cytosol]. 3ABUTabc, no gene assigned.
- ATP C10H12N5O13P3 [cytosol] + H2O [cytosol] + abtn [extracellular space] => abtn [cytosol] + ADP C10H12N5O10P2 [cytosol] + H+ [cytosol] + Phosphate [cytosol]. ABTNabc, no gene assigned.
- algna [cytosol] => algna [extracellular space]. ALGE, no gene assigned.
- ascb [extracellular space] + H+ [extracellular space] => ascb [cytosol] + H+ [cytosol]. ASCt2, no gene assigned.
- ascb [extracellular space] + H+ [extracellular space] => ascb [cytosol] + H+ [cytosol]. ASCt2, no gene assigned.
- ascb [extracellular space] + H+ [extracellular space] => ascb [cytosol] + H+ [cytosol]. ASCt2, no gene assigned.
- ascb [extracellular space] + H+ [extracellular space] => ascb [cytosol] + H+ [cytosol]. ASCt2, no gene assigned.
- ascb [extracellular space] + H+ [extracellular space] => ascb [cytosol] + H+ [cytosol]. ASCt2, no gene assigned.
- ascb [extracellular space] + H+ [extracellular space] => ascb [cytosol] + H+ [cytosol]. ASCt2, no gene assigned.
- ascb [extracellular space] + H+ [extracellular space] => ascb [cytosol] + H+ [cytosol]. ASCt2, no gene assigned.
- ascb [extracellular space] + H+ [extracellular space] => ascb [cytosol] + H+ [cytosol]. ASCt2, no gene assigned.
- ascb [extracellular space] + H+ [extracellular space] => ascb [cytosol] + H+ [cytosol]. ASCt2, no gene assigned.
- ascb [extracellular space] + H+ [extracellular space] => ascb [cytosol] + H+ [cytosol]. ASCt2, no gene assigned.
- ascb [extracellular space] + H+ [extracellular space] => ascb [cytosol] + H+ [cytosol]. ASCt2, no gene assigned.
- ATP C10H12N5O13P3 [cytosol] + H2O [cytosol] + L-Aspartate [extracellular space] => ADP C10H12N5O10P2 [cytosol] + L-Aspartate [cytosol] + H+ [cytosol] + Phosphate [cytosol]. L-aspartate transport via ABC system (EC 3.6.3.21), no gene assigned.
- ATP C10H12N5O13P3 [cytosol] + H2O [cytosol] + L-Aspartate [extracellular space] => ADP C10H12N5O10P2 [cytosol] + L-Aspartate [cytosol] + H+ [cytosol] + Phosphate [cytosol]. L-aspartate transport via ABC system (EC 3.6.3.21), no gene assigned.
- ATP C10H12N5O13P3 [cytosol] + H2O [cytosol] + L-Aspartate [extracellular space] => ADP C10H12N5O10P2 [cytosol] + L-Aspartate [cytosol] + H+ [cytosol] + Phosphate [cytosol]. L-aspartate transport via ABC system (EC 3.6.3.21), no gene assigned.
- ATP C10H12N5O13P3 [cytosol] + H2O [cytosol] + Butanesulfonate C4H9O3S [extracellular space] => ADP C10H12N5O10P2 [cytosol] + Butanesulfonate C4H9O3S [cytosol] + H+ [cytosol] + Phosphate [cytosol]. Butanesulfonate transport via ABC system, no gene assigned.
- ATP C10H12N5O13P3 [cytosol] + H2O [cytosol] + Butanesulfonate C4H9O3S [extracellular space] => ADP C10H12N5O10P2 [cytosol] + Butanesulfonate C4H9O3S [cytosol] + H+ [cytosol] + Phosphate [cytosol]. Butanesulfonate transport via ABC system, no gene assigned.
- ATP C10H12N5O13P3 [cytosol] + H2O [cytosol] + Butanesulfonate C4H9O3S [extracellular space] => ADP C10H12N5O10P2 [cytosol] + Butanesulfonate C4H9O3S [cytosol] + H+ [cytosol] + Phosphate [cytosol]. Butanesulfonate transport via ABC system, no gene assigned.
- Cadmium [cytosol] + H+ [extracellular space] => H+ [cytosol] + Cadmium [extracellular space]. CD2t, no gene assigned.
- ATP C10H12N5O13P3 [cytosol] + H2O [cytosol] + Choline C5H14NO [extracellular space] => ADP C10H12N5O10P2 [cytosol] + Choline C5H14NO [cytosol] + H+ [cytosol] + Phosphate [cytosol]. Choline transport via ABC system, no gene assigned.
- ATP C10H12N5O13P3 [cytosol] + H2O [cytosol] + Choline C5H14NO [extracellular space] => ADP C10H12N5O10P2 [cytosol] + Choline C5H14NO [cytosol] + H+ [cytosol] + Phosphate [cytosol]. Choline transport via ABC system, no gene assigned.
- ATP C10H12N5O13P3 [cytosol] + H2O [cytosol] + Choline C5H14NO [extracellular space] => ADP C10H12N5O10P2 [cytosol] + Choline C5H14NO [cytosol] + H+ [cytosol] + Phosphate [cytosol]. Choline transport via ABC system, no gene assigned.
- ATP C10H12N5O13P3 [cytosol] + H2O [cytosol] + Choline C5H14NO [extracellular space] => ADP C10H12N5O10P2 [cytosol] + Choline C5H14NO [cytosol] + H+ [cytosol] + Phosphate [cytosol]. Choline transport via ABC system, no gene assigned.
- ATP C10H12N5O13P3 [cytosol] + H2O [cytosol] + Choline C5H14NO [extracellular space] => ADP C10H12N5O10P2 [cytosol] + Choline C5H14NO [cytosol] + H+ [cytosol] + Phosphate [cytosol]. Choline transport via ABC system, no gene assigned.
- ATP C10H12N5O13P3 [cytosol] + H2O [cytosol] + Choline C5H14NO [extracellular space] => ADP C10H12N5O10P2 [cytosol] + Choline C5H14NO [cytosol] + H+ [cytosol] + Phosphate [cytosol]. Choline transport via ABC system, no gene assigned.
- ATP C10H12N5O13P3 [cytosol] + H2O [cytosol] + Choline C5H14NO [extracellular space] => ADP C10H12N5O10P2 [cytosol] + Choline C5H14NO [cytosol] + H+ [cytosol] + Phosphate [cytosol]. Choline transport via ABC system, no gene assigned.
- ATP C10H12N5O13P3 [cytosol] + H2O [cytosol] + Choline C5H14NO [extracellular space] => ADP C10H12N5O10P2 [cytosol] + Choline C5H14NO [cytosol] + H+ [cytosol] + Phosphate [cytosol]. Choline transport via ABC system, no gene assigned.
- ATP C10H12N5O13P3 [cytosol] + H2O [cytosol] + Choline C5H14NO [extracellular space] => ADP C10H12N5O10P2 [cytosol] + Choline C5H14NO [cytosol] + H+ [cytosol] + Phosphate [cytosol]. Choline transport via ABC system, no gene assigned.
- ATP C10H12N5O13P3 [cytosol] + H2O [cytosol] + L-Carnitine [extracellular space] => ADP C10H12N5O10P2 [cytosol] + L-Carnitine [cytosol] + H+ [cytosol] + Phosphate [cytosol]. L-carnitine transport via ABC system, no gene assigned.
- ATP C10H12N5O13P3 [cytosol] + H2O [cytosol] + L-Carnitine [extracellular space] => ADP C10H12N5O10P2 [cytosol] + L-Carnitine [cytosol] + H+ [cytosol] + Phosphate [cytosol]. L-carnitine transport via ABC system, no gene assigned.
- ATP C10H12N5O13P3 [cytosol] + H2O [cytosol] + L-Carnitine [extracellular space] => ADP C10H12N5O10P2 [cytosol] + L-Carnitine [cytosol] + H+ [cytosol] + Phosphate [cytosol]. L-carnitine transport via ABC system, no gene assigned.
- ATP C10H12N5O13P3 [cytosol] + H2O [cytosol] + L-Carnitine [extracellular space] => ADP C10H12N5O10P2 [cytosol] + L-Carnitine [cytosol] + H+ [cytosol] + Phosphate [cytosol]. L-carnitine transport via ABC system, no gene assigned.
- ATP C10H12N5O13P3 [cytosol] + H2O [cytosol] + L-Carnitine [extracellular space] => ADP C10H12N5O10P2 [cytosol] + L-Carnitine [cytosol] + H+ [cytosol] + Phosphate [cytosol]. L-carnitine transport via ABC system, no gene assigned.
- ATP C10H12N5O13P3 [cytosol] + H2O [cytosol] + L-Carnitine [extracellular space] => ADP C10H12N5O10P2 [cytosol] + L-Carnitine [cytosol] + H+ [cytosol] + Phosphate [cytosol]. L-carnitine transport via ABC system, no gene assigned.
- ATP C10H12N5O13P3 [cytosol] + H2O [cytosol] + L-Carnitine [extracellular space] => ADP C10H12N5O10P2 [cytosol] + L-Carnitine [cytosol] + H+ [cytosol] + Phosphate [cytosol]. L-carnitine transport via ABC system, no gene assigned.
- ATP C10H12N5O13P3 [cytosol] + H2O [cytosol] + L-Carnitine [extracellular space] => ADP C10H12N5O10P2 [cytosol] + L-Carnitine [cytosol] + H+ [cytosol] + Phosphate [cytosol]. L-carnitine transport via ABC system, no gene assigned.
- ATP C10H12N5O13P3 [cytosol] + H2O [cytosol] + L-Carnitine [extracellular space] => ADP C10H12N5O10P2 [cytosol] + L-Carnitine [cytosol] + H+ [cytosol] + Phosphate [cytosol]. L-carnitine transport via ABC system, no gene assigned.
- Cytosine [extracellular space] + H+ [extracellular space] => Cytosine [cytosol] + H+ [cytosol]. Cytosine transport in via proton symport, no gene assigned.
- Cytosine [extracellular space] + H+ [extracellular space] => Cytosine [cytosol] + H+ [cytosol]. Cytosine transport in via proton symport, no gene assigned.
- Cytosine [extracellular space] + H+ [extracellular space] => Cytosine [cytosol] + H+ [cytosol]. Cytosine transport in via proton symport, no gene assigned.
- Cytosine [extracellular space] + H+ [extracellular space] => Cytosine [cytosol] + H+ [cytosol]. Cytosine transport in via proton symport, no gene assigned.
- Cytosine [extracellular space] + H+ [extracellular space] => Cytosine [cytosol] + H+ [cytosol]. Cytosine transport in via proton symport, no gene assigned.
- Cytosine [extracellular space] + H+ [extracellular space] => Cytosine [cytosol] + H+ [cytosol]. Cytosine transport in via proton symport, no gene assigned.
- ATP C10H12N5O13P3 [cytosol] + H2O [cytosol] + L-Cystathionine [extracellular space] => ADP C10H12N5O10P2 [cytosol] + L-Cystathionine [cytosol] + H+ [cytosol] + Phosphate [cytosol]. L cystine transport via ABC system, no gene assigned.
- ATP C10H12N5O13P3 [cytosol] + H2O [cytosol] + L-Cysteine [extracellular space] => ADP C10H12N5O10P2 [cytosol] + L-Cysteine [cytosol] + H+ [cytosol] + Phosphate [cytosol]. L-cysteine transport via ABC system (EC 3.6.3.21), no gene assigned.
- ATP C10H12N5O13P3 [cytosol] + Copper [cytosol] + H2O [cytosol] => ADP C10H12N5O10P2 [cytosol] + H+ [cytosol] + Phosphate [cytosol] + Copper [extracellular space]. Copper export via ATPase (EC 3.6.3, 3.6.3.4), no gene assigned.
- ATP C10H12N5O13P3 [cytosol] + H2O [cytosol] + Ethanesulfonate C2H5O3S [extracellular space] => ADP C10H12N5O10P2 [cytosol] + Ethanesulfonate C2H5O3S [cytosol] + H+ [cytosol] + Phosphate [cytosol]. Ethanesulfonate transport via ABC system, no gene assigned.
- ATP C10H12N5O13P3 [cytosol] + H2O [cytosol] + Ethanesulfonate C2H5O3S [extracellular space] => ADP C10H12N5O10P2 [cytosol] + Ethanesulfonate C2H5O3S [cytosol] + H+ [cytosol] + Phosphate [cytosol]. Ethanesulfonate transport via ABC system, no gene assigned.
- ATP C10H12N5O13P3 [cytosol] + H2O [cytosol] + Ethanesulfonate C2H5O3S [extracellular space] => ADP C10H12N5O10P2 [cytosol] + Ethanesulfonate C2H5O3S [cytosol] + H+ [cytosol] + Phosphate [cytosol]. Ethanesulfonate transport via ABC system, no gene assigned.
- ATP C10H12N5O13P3 [cytosol] + H2O [cytosol] + Fe2+ [extracellular space] => ADP C10H12N5O10P2 [cytosol] + Fe2+ [cytosol] + H+ [cytosol] + Phosphate [cytosol]. Iron (II) transport via ABC system, no gene assigned.
- ATP C10H12N5O13P3 [cytosol] + H2O [cytosol] + Fe2+ [extracellular space] => ADP C10H12N5O10P2 [cytosol] + Fe2+ [cytosol] + H+ [cytosol] + Phosphate [cytosol]. Iron (II) transport via ABC system, no gene assigned.
- ATP C10H12N5O13P3 [cytosol] + H2O [cytosol] + Fe-enterobactin [extracellular space] => ADP C10H12N5O10P2 [cytosol] + Fe-enterobactin [cytosol] + H+ [cytosol] + Phosphate [cytosol]. FEETERabc, no gene assigned.
- ATP C10H12N5O13P3 [cytosol] + H2O [cytosol] + Ferrichrome C24H38FeN9O11 [extracellular space] => ADP C10H12N5O10P2 [cytosol] + Ferrichrome C24H38FeN9O11 [cytosol] + H+ [cytosol] + Phosphate [cytosol]. Ferrichrome transport via ABC system, no gene assigned.
- ATP C10H12N5O13P3 [cytosol] + H2O [cytosol] + N Formyl L methionine C6H10NO3S [extracellular space] => ADP C10H12N5O10P2 [cytosol] + N Formyl L methionine C6H10NO3S [cytosol] + H+ [cytosol] + Phosphate [cytosol]. FMETabc, no gene assigned.
- Phosphoenolpyruvate [cytosol] + D-Fructose [extracellular space] => D-Fructose 1-phosphate [cytosol] + Pyruvate [cytosol]. D-fructose transport via PEP:Pyr PTS, no gene assigned.
- NADP+ [cytosol] + D-Glucose [extracellular space] => H+ [cytosol] + NADPH [cytosol] + D Glucono 1 5 lactone C6H10O6 [extracellular space]. G1Dy2, no gene assigned.
- H2O [cytosol] + D Glucono 1 5 lactone C6H10O6 [extracellular space] => H+ [cytosol] + D Gluconate C6H11O7 [extracellular space]. GLCLCT_f, no gene assigned.
- NADP+ [cytosol] + D Gluconate C6H11O7 [extracellular space] => H+ [cytosol] + NADPH [cytosol] + 2-Dehydro-D-gluconate [extracellular space]. 2DGLCNRy2i, no gene assigned.
- 2-Dehydro-D-gluconate [extracellular space] => 2-Dehydro-D-gluconate [cytosol]. 2DHGLCNti, no gene assigned.
- H+ [cytosol] + D Gluconate C6H11O7 [extracellular space] => H2O [cytosol] + D Glucono 1 5 lactone C6H10O6 [extracellular space]. GLCLCT_b, no gene assigned.
- H2O [cytosol] + D Glucono 1 5 lactone C6H10O6 [extracellular space] => H+ [cytosol] + D Gluconate C6H11O7 [extracellular space]. GLCLCT_f, no gene assigned.
- H+ [cytosol] + D Gluconate C6H11O7 [extracellular space] => H2O [cytosol] + D Glucono 1 5 lactone C6H10O6 [extracellular space]. GLCLCT_b, no gene assigned.
- D Gluconate C6H11O7 [extracellular space] + H+ [extracellular space] => D Gluconate C6H11O7 [cytosol] + H+ [cytosol]. D gluconate transport via proton symport, no gene assigned.
- ATP C10H12N5O13P3 [cytosol] + H2O [cytosol] + Gamma-butyrobetaine [extracellular space] => ADP C10H12N5O10P2 [cytosol] + Gamma-butyrobetaine [cytosol] + H+ [cytosol] + Phosphate [cytosol]. Gamma butyrobetaine transport in via ABC system, no gene assigned.
- ATP C10H12N5O13P3 [cytosol] + H2O [cytosol] + Gamma-butyrobetaine [extracellular space] => ADP C10H12N5O10P2 [cytosol] + Gamma-butyrobetaine [cytosol] + H+ [cytosol] + Phosphate [cytosol]. Gamma butyrobetaine transport in via ABC system, no gene assigned.
- ATP C10H12N5O13P3 [cytosol] + H2O [cytosol] + Gamma-butyrobetaine [extracellular space] => ADP C10H12N5O10P2 [cytosol] + Gamma-butyrobetaine [cytosol] + H+ [cytosol] + Phosphate [cytosol]. Gamma butyrobetaine transport in via ABC system, no gene assigned.
- ATP C10H12N5O13P3 [cytosol] + H2O [cytosol] + Gamma-butyrobetaine [extracellular space] => ADP C10H12N5O10P2 [cytosol] + Gamma-butyrobetaine [cytosol] + H+ [cytosol] + Phosphate [cytosol]. Gamma butyrobetaine transport in via ABC system, no gene assigned.
- ATP C10H12N5O13P3 [cytosol] + H2O [cytosol] + Gamma-butyrobetaine [extracellular space] => ADP C10H12N5O10P2 [cytosol] + Gamma-butyrobetaine [cytosol] + H+ [cytosol] + Phosphate [cytosol]. Gamma butyrobetaine transport in via ABC system, no gene assigned.
- ATP C10H12N5O13P3 [cytosol] + H2O [cytosol] + Gamma-butyrobetaine [extracellular space] => ADP C10H12N5O10P2 [cytosol] + Gamma-butyrobetaine [cytosol] + H+ [cytosol] + Phosphate [cytosol]. Gamma butyrobetaine transport in via ABC system, no gene assigned.
- ATP C10H12N5O13P3 [cytosol] + H2O [cytosol] + Gamma-butyrobetaine [extracellular space] => ADP C10H12N5O10P2 [cytosol] + Gamma-butyrobetaine [cytosol] + H+ [cytosol] + Phosphate [cytosol]. Gamma butyrobetaine transport in via ABC system, no gene assigned.
- ATP C10H12N5O13P3 [cytosol] + H2O [cytosol] + Gamma-butyrobetaine [extracellular space] => ADP C10H12N5O10P2 [cytosol] + Gamma-butyrobetaine [cytosol] + H+ [cytosol] + Phosphate [cytosol]. Gamma butyrobetaine transport in via ABC system, no gene assigned.
- ATP C10H12N5O13P3 [cytosol] + H2O [cytosol] + Gamma-butyrobetaine [extracellular space] => ADP C10H12N5O10P2 [cytosol] + Gamma-butyrobetaine [cytosol] + H+ [cytosol] + Phosphate [cytosol]. Gamma butyrobetaine transport in via ABC system, no gene assigned.
- ATP C10H12N5O13P3 [cytosol] + H2O [cytosol] + Gamma-butyrobetaine [extracellular space] => ADP C10H12N5O10P2 [cytosol] + Gamma-butyrobetaine [cytosol] + H+ [cytosol] + Phosphate [cytosol]. Gamma butyrobetaine transport in via ABC system, no gene assigned.
- ATP C10H12N5O13P3 [cytosol] + H2O [cytosol] + Gamma-butyrobetaine [extracellular space] => ADP C10H12N5O10P2 [cytosol] + Gamma-butyrobetaine [cytosol] + H+ [cytosol] + Phosphate [cytosol]. Gamma butyrobetaine transport in via ABC system, no gene assigned.
- ATP C10H12N5O13P3 [cytosol] + H2O [cytosol] + Gamma-butyrobetaine [extracellular space] => ADP C10H12N5O10P2 [cytosol] + Gamma-butyrobetaine [cytosol] + H+ [cytosol] + Phosphate [cytosol]. Gamma butyrobetaine transport in via ABC system, no gene assigned.
- ATP C10H12N5O13P3 [cytosol] + H2O [cytosol] + Gamma-butyrobetaine [extracellular space] => ADP C10H12N5O10P2 [cytosol] + Gamma-butyrobetaine [cytosol] + H+ [cytosol] + Phosphate [cytosol]. Gamma butyrobetaine transport in via ABC system, no gene assigned.
- ATP C10H12N5O13P3 [cytosol] + H2O [cytosol] + Gamma-butyrobetaine [extracellular space] => ADP C10H12N5O10P2 [cytosol] + Gamma-butyrobetaine [cytosol] + H+ [cytosol] + Phosphate [cytosol]. Gamma butyrobetaine transport in via ABC system, no gene assigned.
- ATP C10H12N5O13P3 [cytosol] + H2O [cytosol] + Gamma-butyrobetaine [extracellular space] => ADP C10H12N5O10P2 [cytosol] + Gamma-butyrobetaine [cytosol] + H+ [cytosol] + Phosphate [cytosol]. Gamma butyrobetaine transport in via ABC system, no gene assigned.
- ATP C10H12N5O13P3 [cytosol] + H2O [cytosol] + Gamma-butyrobetaine [extracellular space] => ADP C10H12N5O10P2 [cytosol] + Gamma-butyrobetaine [cytosol] + H+ [cytosol] + Phosphate [cytosol]. Gamma butyrobetaine transport in via ABC system, no gene assigned.
- ATP C10H12N5O13P3 [cytosol] + H2O [cytosol] + D-Glucose [extracellular space] => ADP C10H12N5O10P2 [cytosol] + D-Glucose [cytosol] + H+ [cytosol] + Phosphate [cytosol]. D-glucose transport via ABC system (EC 3.6.3.17), no gene assigned.
- ATP C10H12N5O13P3 [cytosol] + H2O [cytosol] + L-Glutamine [extracellular space] => ADP C10H12N5O10P2 [cytosol] + L-Glutamine [cytosol] + H+ [cytosol] + Phosphate [cytosol]. L-glutamine transport via ABC system (EC 3.6.3.21), no gene assigned.
- ATP C10H12N5O13P3 [cytosol] + H2O [cytosol] + L-Glutamine [extracellular space] => ADP C10H12N5O10P2 [cytosol] + L-Glutamine [cytosol] + H+ [cytosol] + Phosphate [cytosol]. L-glutamine transport via ABC system (EC 3.6.3.21), no gene assigned.
- ATP C10H12N5O13P3 [cytosol] + H2O [cytosol] + L-Glutamine [extracellular space] => ADP C10H12N5O10P2 [cytosol] + L-Glutamine [cytosol] + H+ [cytosol] + Phosphate [cytosol]. L-glutamine transport via ABC system (EC 3.6.3.21), no gene assigned.
- D-Glutamate [extracellular space] + H+ [extracellular space] => D-Glutamate [cytosol] + H+ [cytosol]. GLU__Dt2, no gene assigned.
- ATP C10H12N5O13P3 [cytosol] + H2O [cytosol] + L-Glutamate [extracellular space] => ADP C10H12N5O10P2 [cytosol] + L-Glutamate [cytosol] + H+ [cytosol] + Phosphate [cytosol]. L-glutamate transport via ABC system (EC 3.6.3.21), no gene assigned.
- ATP C10H12N5O13P3 [cytosol] + H2O [cytosol] + L-Glutamate [extracellular space] => ADP C10H12N5O10P2 [cytosol] + L-Glutamate [cytosol] + H+ [cytosol] + Phosphate [cytosol]. L-glutamate transport via ABC system (EC 3.6.3.21), no gene assigned.
- ATP C10H12N5O13P3 [cytosol] + H2O [cytosol] + L-Glutamate [extracellular space] => ADP C10H12N5O10P2 [cytosol] + L-Glutamate [cytosol] + H+ [cytosol] + Phosphate [cytosol]. L-glutamate transport via ABC system (EC 3.6.3.21), no gene assigned.
- L-Glutamate [extracellular space] + Sodium [extracellular space] => L-Glutamate [cytosol] + Sodium [cytosol]. GLUt4i, no gene assigned.
- ATP C10H12N5O13P3 [cytosol] + H2O [cytosol] + Glycine betaine [extracellular space] => ADP C10H12N5O10P2 [cytosol] + Glycine betaine [cytosol] + H+ [cytosol] + Phosphate [cytosol]. Glycine betaine transport via ABC system, no gene assigned.
- ATP C10H12N5O13P3 [cytosol] + H2O [cytosol] + Glycine betaine [extracellular space] => ADP C10H12N5O10P2 [cytosol] + Glycine betaine [cytosol] + H+ [cytosol] + Phosphate [cytosol]. Glycine betaine transport via ABC system, no gene assigned.
- ATP C10H12N5O13P3 [cytosol] + H2O [cytosol] + Glycine betaine [extracellular space] => ADP C10H12N5O10P2 [cytosol] + Glycine betaine [cytosol] + H+ [cytosol] + Phosphate [cytosol]. Glycine betaine transport via ABC system, no gene assigned.
- ATP C10H12N5O13P3 [cytosol] + H2O [cytosol] + Glycine betaine [extracellular space] => ADP C10H12N5O10P2 [cytosol] + Glycine betaine [cytosol] + H+ [cytosol] + Phosphate [cytosol]. Glycine betaine transport via ABC system, no gene assigned.
- ATP C10H12N5O13P3 [cytosol] + H2O [cytosol] + Glycine betaine [extracellular space] => ADP C10H12N5O10P2 [cytosol] + Glycine betaine [cytosol] + H+ [cytosol] + Phosphate [cytosol]. Glycine betaine transport via ABC system, no gene assigned.
- ATP C10H12N5O13P3 [cytosol] + H2O [cytosol] + Glycine betaine [extracellular space] => ADP C10H12N5O10P2 [cytosol] + Glycine betaine [cytosol] + H+ [cytosol] + Phosphate [cytosol]. Glycine betaine transport via ABC system, no gene assigned.
- ATP C10H12N5O13P3 [cytosol] + H2O [cytosol] + Glycine betaine [extracellular space] => ADP C10H12N5O10P2 [cytosol] + Glycine betaine [cytosol] + H+ [cytosol] + Phosphate [cytosol]. Glycine betaine transport via ABC system, no gene assigned.
- ATP C10H12N5O13P3 [cytosol] + H2O [cytosol] + Glycine betaine [extracellular space] => ADP C10H12N5O10P2 [cytosol] + Glycine betaine [cytosol] + H+ [cytosol] + Phosphate [cytosol]. Glycine betaine transport via ABC system, no gene assigned.
- ATP C10H12N5O13P3 [cytosol] + H2O [cytosol] + Glycine betaine [extracellular space] => ADP C10H12N5O10P2 [cytosol] + Glycine betaine [cytosol] + H+ [cytosol] + Phosphate [cytosol]. Glycine betaine transport via ABC system, no gene assigned.
- ATP C10H12N5O13P3 [cytosol] + H2O [cytosol] + Glycine betaine [extracellular space] => ADP C10H12N5O10P2 [cytosol] + Glycine betaine [cytosol] + H+ [cytosol] + Phosphate [cytosol]. Glycine betaine transport via ABC system, no gene assigned.
- ATP C10H12N5O13P3 [cytosol] + H2O [cytosol] + Glycine betaine [extracellular space] => ADP C10H12N5O10P2 [cytosol] + Glycine betaine [cytosol] + H+ [cytosol] + Phosphate [cytosol]. Glycine betaine transport via ABC system, no gene assigned.
- ATP C10H12N5O13P3 [cytosol] + H2O [cytosol] + Glycine betaine [extracellular space] => ADP C10H12N5O10P2 [cytosol] + Glycine betaine [cytosol] + H+ [cytosol] + Phosphate [cytosol]. Glycine betaine transport via ABC system, no gene assigned.
- ATP C10H12N5O13P3 [cytosol] + H2O [cytosol] + Glycine betaine [extracellular space] => ADP C10H12N5O10P2 [cytosol] + Glycine betaine [cytosol] + H+ [cytosol] + Phosphate [cytosol]. Glycine betaine transport via ABC system, no gene assigned.
- ATP C10H12N5O13P3 [cytosol] + H2O [cytosol] + Glycine betaine [extracellular space] => ADP C10H12N5O10P2 [cytosol] + Glycine betaine [cytosol] + H+ [cytosol] + Phosphate [cytosol]. Glycine betaine transport via ABC system, no gene assigned.
- ATP C10H12N5O13P3 [cytosol] + H2O [cytosol] + Glycine betaine [extracellular space] => ADP C10H12N5O10P2 [cytosol] + Glycine betaine [cytosol] + H+ [cytosol] + Phosphate [cytosol]. Glycine betaine transport via ABC system, no gene assigned.
- ATP C10H12N5O13P3 [cytosol] + H2O [cytosol] + Glycine betaine [extracellular space] => ADP C10H12N5O10P2 [cytosol] + Glycine betaine [cytosol] + H+ [cytosol] + Phosphate [cytosol]. Glycine betaine transport via ABC system, no gene assigned.
- ATP C10H12N5O13P3 [cytosol] + H2O [cytosol] + Glycine betaine [extracellular space] => ADP C10H12N5O10P2 [cytosol] + Glycine betaine [cytosol] + H+ [cytosol] + Phosphate [cytosol]. Glycine betaine transport via ABC system, no gene assigned.
- Phosphate [cytosol] + Glycerol 3-phosphate [extracellular space] => Glycerol 3-phosphate [cytosol] + Phosphate [extracellular space]. Glycerol-3-phosphate : phosphate antiporter, no gene assigned.
- ATP C10H12N5O13P3 [cytosol] + H2O [cytosol] + Hexanesulfonate C6H13O3S [extracellular space] => ADP C10H12N5O10P2 [cytosol] + H+ [cytosol] + Hexanesulfonate C6H13O3S [cytosol] + Phosphate [cytosol]. Hexanesulfonate transport via ABC system, no gene assigned.
- ATP C10H12N5O13P3 [cytosol] + H2O [cytosol] + Hexanesulfonate C6H13O3S [extracellular space] => ADP C10H12N5O10P2 [cytosol] + H+ [cytosol] + Hexanesulfonate C6H13O3S [cytosol] + Phosphate [cytosol]. Hexanesulfonate transport via ABC system, no gene assigned.
- ATP C10H12N5O13P3 [cytosol] + H2O [cytosol] + Hexanesulfonate C6H13O3S [extracellular space] => ADP C10H12N5O10P2 [cytosol] + H+ [cytosol] + Hexanesulfonate C6H13O3S [cytosol] + Phosphate [cytosol]. Hexanesulfonate transport via ABC system, no gene assigned.
- ATP C10H12N5O13P3 [cytosol] + H2O [cytosol] + L-Histidine [extracellular space] => ADP C10H12N5O10P2 [cytosol] + H+ [cytosol] + L-Histidine [cytosol] + Phosphate [cytosol]. L-histidine transport via ABC system (EC 3.6.3.21), no gene assigned.
- ATP C10H12N5O13P3 [cytosol] + H2O [cytosol] + L-Histidine [extracellular space] => ADP C10H12N5O10P2 [cytosol] + H+ [cytosol] + L-Histidine [cytosol] + Phosphate [cytosol]. L-histidine transport via ABC system (EC 3.6.3.21), no gene assigned.
- ATP C10H12N5O13P3 [cytosol] + H2O [cytosol] + L-Isoleucine [extracellular space] => ADP C10H12N5O10P2 [cytosol] + H+ [cytosol] + L-Isoleucine [cytosol] + Phosphate [cytosol]. L-isoleucine transport via ABC system, no gene assigned.
- ATP C10H12N5O13P3 [cytosol] + H2O [cytosol] + L-Isoleucine [extracellular space] => ADP C10H12N5O10P2 [cytosol] + H+ [cytosol] + L-Isoleucine [cytosol] + Phosphate [cytosol]. L-isoleucine transport via ABC system, no gene assigned.
- ATP C10H12N5O13P3 [cytosol] + H2O [cytosol] + L-Isoleucine [extracellular space] => ADP C10H12N5O10P2 [cytosol] + H+ [cytosol] + L-Isoleucine [cytosol] + Phosphate [cytosol]. L-isoleucine transport via ABC system, no gene assigned.
- L-Isoleucine [extracellular space] + Sodium [extracellular space] => L-Isoleucine [cytosol] + Sodium [cytosol]. ILEt2na, no gene assigned.
- H+ [extracellular space] + L-Lactate [extracellular space] => H+ [cytosol] + L-Lactate [cytosol]. L__LACt4, no gene assigned.
- ATP C10H12N5O13P3 [cytosol] + H2O [cytosol] + L-Leucine [extracellular space] => ADP C10H12N5O10P2 [cytosol] + H+ [cytosol] + L-Leucine [cytosol] + Phosphate [cytosol]. L-leucine transport via ABC system, no gene assigned.
- ATP C10H12N5O13P3 [cytosol] + H2O [cytosol] + L-Leucine [extracellular space] => ADP C10H12N5O10P2 [cytosol] + H+ [cytosol] + L-Leucine [cytosol] + Phosphate [cytosol]. L-leucine transport via ABC system, no gene assigned.
- ATP C10H12N5O13P3 [cytosol] + H2O [cytosol] + L-Leucine [extracellular space] => ADP C10H12N5O10P2 [cytosol] + H+ [cytosol] + L-Leucine [cytosol] + Phosphate [cytosol]. L-leucine transport via ABC system, no gene assigned.
- H+ [extracellular space] + L-Leucine [extracellular space] => H+ [cytosol] + L-Leucine [cytosol]. LEUt2, no gene assigned.
- L-Leucine [extracellular space] + Sodium [extracellular space] => L-Leucine [cytosol] + Sodium [cytosol]. LEUt2na, no gene assigned.
- maln [extracellular space] + Sodium [extracellular space] => maln [cytosol] + Sodium [cytosol]. MALNtir, no gene assigned.
- H+ [extracellular space] + D-Malate [extracellular space] => H+ [cytosol] + D-Malate [cytosol]. D malate transport in via proton symport, no gene assigned.
- H+ [extracellular space] + D-Malate [extracellular space] => H+ [cytosol] + D-Malate [cytosol]. D malate transport in via proton symport, no gene assigned.
- H+ [extracellular space] + D-Malate [extracellular space] => H+ [cytosol] + D-Malate [cytosol]. D malate transport in via proton symport, no gene assigned.
- H+ [extracellular space] + D-Malate [extracellular space] => H+ [cytosol] + D-Malate [cytosol]. D malate transport in via proton symport, no gene assigned.
- ATP C10H12N5O13P3 [cytosol] + H2O [cytosol] + D-Mannose [extracellular space] => ADP C10H12N5O10P2 [cytosol] + H+ [cytosol] + D-Mannose [cytosol] + Phosphate [cytosol]. Mannose transport via ABC transporter, no gene assigned.
- ATP C10H12N5O13P3 [cytosol] + H2O [cytosol] + D-Methionine [extracellular space] => ADP C10H12N5O10P2 [cytosol] + H+ [cytosol] + D-Methionine [cytosol] + Phosphate [cytosol]. D-methionine transport via ABC system, no gene assigned.
- ATP C10H12N5O13P3 [cytosol] + H2O [cytosol] + D-Methionine [extracellular space] => ADP C10H12N5O10P2 [cytosol] + H+ [cytosol] + D-Methionine [cytosol] + Phosphate [cytosol]. D-methionine transport via ABC system, no gene assigned.
- ATP C10H12N5O13P3 [cytosol] + H2O [cytosol] + L-Methionine [extracellular space] => ADP C10H12N5O10P2 [cytosol] + H+ [cytosol] + L-Methionine [cytosol] + Phosphate [cytosol]. L-methionine transport via ABC system, no gene assigned.
- ATP C10H12N5O13P3 [cytosol] + H2O [cytosol] + D-Mannitol [extracellular space] => ADP C10H12N5O10P2 [cytosol] + H+ [cytosol] + D-Mannitol [cytosol] + Phosphate [cytosol]. MNLabc, no gene assigned.
- ATP C10H12N5O13P3 [cytosol] + H2O [cytosol] + Manganese [extracellular space] => ADP C10H12N5O10P2 [cytosol] + H+ [cytosol] + Manganese [cytosol] + Phosphate [cytosol]. Manganese transport via ABC system (EC 3.6.3.35), no gene assigned.
- ATP C10H12N5O13P3 [cytosol] + H2O [cytosol] + Molybdate [extracellular space] => ADP C10H12N5O10P2 [cytosol] + H+ [cytosol] + Molybdate [cytosol] + Phosphate [cytosol]. Molybdate transport via ABC system (EC 3.6.3.29), no gene assigned.
- ATP C10H12N5O13P3 [cytosol] + H2O [cytosol] + Methanesulfonate [extracellular space] => ADP C10H12N5O10P2 [cytosol] + H+ [cytosol] + Methanesulfonate [cytosol] + Phosphate [cytosol]. Methanesulfonate transport via ABC system, no gene assigned.
- ATP C10H12N5O13P3 [cytosol] + H2O [cytosol] + Methanesulfonate [extracellular space] => ADP C10H12N5O10P2 [cytosol] + H+ [cytosol] + Methanesulfonate [cytosol] + Phosphate [cytosol]. Methanesulfonate transport via ABC system, no gene assigned.
- ATP C10H12N5O13P3 [cytosol] + H2O [cytosol] + Methanesulfonate [extracellular space] => ADP C10H12N5O10P2 [cytosol] + H+ [cytosol] + Methanesulfonate [cytosol] + Phosphate [cytosol]. Methanesulfonate transport via ABC system, no gene assigned.
- Sodium [cytosol] + H+ [extracellular space] => H+ [cytosol] + Sodium [extracellular space]. NAt7_f, no gene assigned.
- H+ [cytosol] + Sodium [extracellular space] => Sodium [cytosol] + H+ [extracellular space]. NAt7_b, no gene assigned.
- Sodium [cytosol] + H+ [extracellular space] => H+ [cytosol] + Sodium [extracellular space]. NAt7_f, no gene assigned.
- H+ [cytosol] + Sodium [extracellular space] => Sodium [cytosol] + H+ [extracellular space]. NAt7_b, no gene assigned.
- Sodium [cytosol] + H+ [extracellular space] => H+ [cytosol] + Sodium [extracellular space]. NAt7_f, no gene assigned.
- H+ [cytosol] + Sodium [extracellular space] => Sodium [cytosol] + H+ [extracellular space]. NAt7_b, no gene assigned.
- Nitrite [cytosol] + H+ [extracellular space] => H+ [cytosol] + Nitrite [extracellular space]. Nitrite transport out via proton antiport, no gene assigned.
- Nitrite [cytosol] + H+ [extracellular space] => H+ [cytosol] + Nitrite [extracellular space]. Nitrite transport out via proton antiport, no gene assigned.
- H+ [extracellular space] + Nitrate [extracellular space] => H+ [cytosol] + Nitrate [cytosol]. Nitrate transport in via proton symport, no gene assigned.
- H+ [extracellular space] + 2-oxohexanedioic acid [extracellular space] => H+ [cytosol] + 2-oxohexanedioic acid [cytosol]. OHEXAt2, no gene assigned.
- H+ [cytosol] + Orotate C5H3N2O4 [cytosol] => H+ [extracellular space] + Orotate C5H3N2O4 [extracellular space]. OROTt2, no gene assigned.
- H+ [cytosol] + Orotate C5H3N2O4 [cytosol] => H+ [extracellular space] + Orotate C5H3N2O4 [extracellular space]. OROTt2, no gene assigned.
- H+ [cytosol] + Orotate C5H3N2O4 [cytosol] => H+ [extracellular space] + Orotate C5H3N2O4 [extracellular space]. OROTt2, no gene assigned.
- H+ [cytosol] + Orotate C5H3N2O4 [cytosol] => H+ [extracellular space] + Orotate C5H3N2O4 [extracellular space]. OROTt2, no gene assigned.
- PA_LPS_A [cytosol] + ATP C10H12N5O13P3 [cytosol] + H2O [cytosol] => ADP C10H12N5O10P2 [cytosol] + H+ [cytosol] + Phosphate [cytosol] + PA_LPS_A [extracellular space]. PA_LPS_Aabc, no gene assigned.
- ATP C10H12N5O13P3 [cytosol] + H2O [cytosol] + Peptide C2H4NO2RC2H2NOR [extracellular space] => ADP C10H12N5O10P2 [cytosol] + H+ [cytosol] + Peptide C2H4NO2RC2H2NOR [cytosol] + Phosphate [cytosol]. PEPDabc, no gene assigned.
- ATP C10H12N5O13P3 [cytosol] + H2O [cytosol] + Phosphate [extracellular space] => ADP C10H12N5O10P2 [cytosol] + H+ [cytosol] + 2 Phosphate [cytosol]. Phosphate transport via ABC system (EC 3.6.3.27), no gene assigned.
- H+ [extracellular space] + Phosphate [extracellular space] => H+ [cytosol] + Phosphate [cytosol]. PIt6_f, no gene assigned.
- H+ [cytosol] + Phosphate [cytosol] => H+ [extracellular space] + Phosphate [extracellular space]. PIt6_b, no gene assigned.
- H+ [extracellular space] + Phosphate [extracellular space] => H+ [cytosol] + Phosphate [cytosol]. PIt6_f, no gene assigned.
- H+ [cytosol] + Phosphate [cytosol] => H+ [extracellular space] + Phosphate [extracellular space]. PIt6_b, no gene assigned.
- H+ [extracellular space] + Phosphate [extracellular space] => H+ [cytosol] + Phosphate [cytosol]. PIt6_f, no gene assigned.
- H+ [cytosol] + Phosphate [cytosol] => H+ [extracellular space] + Phosphate [extracellular space]. PIt6_b, no gene assigned.
- ATP C10H12N5O13P3 [cytosol] + H2O [cytosol] + ppn [extracellular space] => ADP C10H12N5O10P2 [cytosol] + H+ [cytosol] + Phosphate [cytosol] + ppn [cytosol]. PPNabc, no gene assigned.
- ATP C10H12N5O13P3 [cytosol] + H2O [cytosol] + ppn [extracellular space] => ADP C10H12N5O10P2 [cytosol] + H+ [cytosol] + Phosphate [cytosol] + ppn [cytosol]. PPNabc, no gene assigned.
- ATP C10H12N5O13P3 [cytosol] + H2O [cytosol] + ppn [extracellular space] => ADP C10H12N5O10P2 [cytosol] + H+ [cytosol] + Phosphate [cytosol] + ppn [cytosol]. PPNabc, no gene assigned.
- ATP C10H12N5O13P3 [cytosol] + H2O [cytosol] + Proline betaine C7H13NO2 [extracellular space] => ADP C10H12N5O10P2 [cytosol] + H+ [cytosol] + Phosphate [cytosol] + Proline betaine C7H13NO2 [cytosol]. Proline betaine transport in via ABC system (EC 3.6.3.32), no gene assigned.
- ATP C10H12N5O13P3 [cytosol] + H2O [cytosol] + Proline betaine C7H13NO2 [extracellular space] => ADP C10H12N5O10P2 [cytosol] + H+ [cytosol] + Phosphate [cytosol] + Proline betaine C7H13NO2 [cytosol]. Proline betaine transport in via ABC system (EC 3.6.3.32), no gene assigned.
- ATP C10H12N5O13P3 [cytosol] + H2O [cytosol] + Proline betaine C7H13NO2 [extracellular space] => ADP C10H12N5O10P2 [cytosol] + H+ [cytosol] + Phosphate [cytosol] + Proline betaine C7H13NO2 [cytosol]. Proline betaine transport in via ABC system (EC 3.6.3.32), no gene assigned.
- ATP C10H12N5O13P3 [cytosol] + H2O [cytosol] + Proline betaine C7H13NO2 [extracellular space] => ADP C10H12N5O10P2 [cytosol] + H+ [cytosol] + Phosphate [cytosol] + Proline betaine C7H13NO2 [cytosol]. Proline betaine transport in via ABC system (EC 3.6.3.32), no gene assigned.

Subsystem: Transport